Microbial metabolism in diverse environments - Eptesicus fuscus (big brown bat)
KEGG pathway efus01120
Organism: Eptesicus fuscus (big brown bat) (Eukaryotes > Animals > Mammals > Chiroptera)
Derived from the reference map by orthology, which does not show that the pathway is active here.
Class: Pathway map

## Pentose phosphate pathway (Pentose phosphate cycle) (module M00004, complete in this genome)
(1) beta-D-Glucose 6-phosphate <=> D-Glucono-1,5-lactone 6-phosphate. beta-D-Glucose 6-phosphate + NADP+ <=> D-Glucono-1,5-lactone 6-phosphate + NADPH + H+ (R02736, EC 1.1.1.363, 1.1.1.49). Catalysed by glucose-6-phosphate 1-dehydrogenase: G6PD (103302237). Alternatively: beta-D-Glucose 6-phosphate + NAD+ <=> D-Glucono-1,5-lactone 6-phosphate + NADH + H+ (R10907, EC 1.1.1.363). Catalysed by glucose-6-phosphate 1-dehydrogenase: G6PD.
(2) D-Glucono-1,5-lactone 6-phosphate <=> 6-Phospho-D-gluconate. D-Glucono-1,5-lactone 6-phosphate + H2O <=> 6-Phospho-D-gluconate (R02035, EC 3.1.1.31). Catalysed by 6-phosphogluconolactonase: PGLS (103299561).
(3) 6-Phospho-D-gluconate <=> D-Ribulose 5-phosphate. 6-Phospho-D-gluconate + NADP+ <=> D-Ribulose 5-phosphate + CO2 + NADPH + H+ (R01528, EC 1.1.1.44). Catalysed by 6-phosphogluconate dehydrogenase: PGD (103295313). Alternatively: 6-Phospho-D-gluconate + NAD+ <=> D-Ribulose 5-phosphate + CO2 + NADH + H+ (R10221, EC 1.1.1.343). Catalysed by 6-phosphogluconate dehydrogenase: PGD.
(4) D-Ribulose 5-phosphate <=> D-Xylulose 5-phosphate (R01529, EC 5.1.3.1). Catalysed by ribulose-phosphate 3-epimerase: RPE (103289349).
(5) From the product of step 3: D-Ribulose 5-phosphate <=> D-Ribose 5-phosphate. D-Ribose 5-phosphate <=> D-Ribulose 5-phosphate (R01056, EC 5.3.1.6). Catalysed by ribose 5-phosphate isomerase A: RPIA (103297410).
(6) D-Ribose 5-phosphate + D-Xylulose 5-phosphate <=> Sedoheptulose 7-phosphate + D-Glyceraldehyde 3-phosphate. Sedoheptulose 7-phosphate + D-Glyceraldehyde 3-phosphate <=> D-Ribose 5-phosphate + D-Xylulose 5-phosphate (R01641, EC 2.2.1.1). Catalysed by transketolase: TKT (103290421), TKTL2 (103290743), TKTL1 (103302251).
(7) Sedoheptulose 7-phosphate + D-Glyceraldehyde 3-phosphate <=> D-Erythrose 4-phosphate + D-Fructose 6-phosphate (R08575, EC 2.2.1.2). Catalysed by transaldolase: TALDO1 (103302572).
(8) D-Erythrose 4-phosphate + D-Xylulose 5-phosphate <=> D-Fructose 6-phosphate + D-Glyceraldehyde 3-phosphate. D-Fructose 6-phosphate + D-Glyceraldehyde 3-phosphate <=> D-Erythrose 4-phosphate + D-Xylulose 5-phosphate (R01067, EC 2.2.1.1). Catalysed by transketolase: TKT, TKTL2, TKTL1.
(9) D-Fructose 6-phosphate <=> alpha-D-Glucose 6-phosphate. alpha-D-Glucose 6-phosphate <=> D-Fructose 6-phosphate (R13199, EC 5.3.1.9). Catalysed by glucose-6-phosphate isomerase: GPI (103284485).
(10) alpha-D-Glucose 6-phosphate <=> beta-D-Glucose 6-phosphate (R02739, EC 5.3.1.9). Catalysed by glucose-6-phosphate isomerase: GPI.

## Reductive pentose phosphate cycle (Calvin cycle) (module M00165, partly present)
(1) CO2 + D-Ribulose 1,5-bisphosphate <=> 3-Phospho-D-glycerate. Reaction R00024. No gene is listed for this step.
(2) 3-Phospho-D-glycerate <=> 3-Phospho-D-glyceroyl phosphate. ATP + 3-Phospho-D-glycerate <=> ADP + 3-Phospho-D-glyceroyl phosphate (R01512, EC 2.7.2.3). Catalysed by phosphoglycerate kinase: PGK2 (103296594), PGK1 (103304775).
(3) 3-Phospho-D-glyceroyl phosphate <=> D-Glyceraldehyde 3-phosphate. D-Glyceraldehyde 3-phosphate + Orthophosphate + NAD+ <=> 3-Phospho-D-glyceroyl phosphate + NADH + H+ (R01061, EC 1.2.1.12). Catalysed by glyceraldehyde 3-phosphate dehydrogenase (phosphorylating): 103283408, GAPDH (103289010), 103292606, 103303250, 129148816.
(4) D-Glyceraldehyde 3-phosphate <=> Glycerone phosphate (R01015, EC 5.3.1.1). Catalysed by triosephosphate isomerase (TIM): TPI1 (103289030).
(5) D-Glyceraldehyde 3-phosphate + Glycerone phosphate <=> D-Fructose 1,6-bisphosphate. D-Fructose 1,6-bisphosphate <=> Glycerone phosphate + D-Glyceraldehyde 3-phosphate (R01068, EC 4.1.2.13). Catalysed by fructose-bisphosphate aldolase, class I: ALDOB (103286382), ALDOC (103291714), ALDOA (103296278).
(6) D-Fructose 1,6-bisphosphate <=> D-Fructose 6-phosphate. D-Fructose 1,6-bisphosphate + H2O <=> D-Fructose 6-phosphate + Orthophosphate (R00762, EC 3.1.3.11). Catalysed by fructose-1,6-bisphosphatase I: FBP2 (103297883), FBP1 (103297911).
(7) D-Fructose 6-phosphate + D-Glyceraldehyde 3-phosphate <=> D-Erythrose 4-phosphate + D-Xylulose 5-phosphate. Reaction R01067 (TKT, TKTL2, TKTL1), as in step 8 of module M00004.
(8) D-Erythrose 4-phosphate + Glycerone phosphate <=> Sedoheptulose 1,7-bisphosphate. Sedoheptulose 1,7-bisphosphate <=> Glycerone phosphate + D-Erythrose 4-phosphate (R01829, EC 4.1.2.13). Catalysed by fructose-bisphosphate aldolase, class I: ALDOB, ALDOC, ALDOA.
(9) From the product of step 7: D-Erythrose 4-phosphate + D-Fructose 6-phosphate <=> Sedoheptulose 7-phosphate + D-Glyceraldehyde 3-phosphate. Reaction R08575 (TALDO1), as in step 7 of module M00004.
(10) From the product of step 8: Sedoheptulose 1,7-bisphosphate <=> Sedoheptulose 7-phosphate. Reaction R01845. No gene is listed for this step.
(11) Sedoheptulose 7-phosphate + D-Glyceraldehyde 3-phosphate <=> D-Ribose 5-phosphate + D-Xylulose 5-phosphate. Reaction R01641 (TKT, TKTL2, TKTL1), as in step 6 of module M00004.
(12) D-Ribose 5-phosphate <=> D-Ribulose 5-phosphate. Reaction R01056 (RPIA), as in step 5 of module M00004.
(13) From the product of step 11: D-Xylulose 5-phosphate <=> D-Ribulose 5-phosphate. Reaction R01529 (RPE), as in step 4 of module M00004.
(14) D-Ribulose 5-phosphate <=> D-Ribulose 1,5-bisphosphate. Reaction R01523. No gene is listed for this step.

## Further reactions
* Acetyl-CoA <=> Malonyl-CoA. ATP + Acetyl-CoA + HCO3- <=> ADP + Orthophosphate + Malonyl-CoA (R00742, EC 6.4.1.2). Catalysed by acetyl-CoA carboxylase / biotin carboxylase 2: ACACB (103286902); acetyl-CoA carboxylase / biotin carboxylase 1: ACACA (103293198).
* 3-Hydroxypropionyl-CoA <=> Propenoyl-CoA. 3-Hydroxypropionyl-CoA <=> Propenoyl-CoA + H2O (R03045, EC 4.2.1.17). Catalysed by enoyl-CoA hydratase: ECHS1 (103288608); enoyl-CoA hydratase / 3-hydroxyacyl-CoA dehydrogenase / 3,2-trans-enoyl-CoA isomerase: EHHADH (103300660); enoyl-CoA hydratase / long-chain 3-hydroxyacyl-CoA dehydrogenase: HADHA (103305542).
* Propanoyl-CoA <=> (S)-Methylmalonyl-CoA. ATP + Propanoyl-CoA + HCO3- <=> ADP + Orthophosphate + (S)-Methylmalonyl-CoA (R01859, EC 6.4.1.3). Catalysed by propionyl-CoA carboxylase alpha subunit: PCCA (103288318); propionyl-CoA carboxylase beta subunit: PCCB (103296318).
* (S)-Methylmalonyl-CoA <=> (R)-Methylmalonyl-CoA. (R)-Methylmalonyl-CoA <=> (S)-Methylmalonyl-CoA (R02765, EC 5.1.99.1). Catalysed by methylmalonyl-CoA/ethylmalonyl-CoA epimerase: MCEE (103303125).
* (R)-Methylmalonyl-CoA <=> Succinyl-CoA (R00833, EC 5.4.99.2). Catalysed by methylmalonyl-CoA mutase: MMUT (103296600).
* Succinate <=> Fumarate. Quinone + Succinate <=> Hydroquinone + Fumarate (R02164, EC 1.3.5.1). Catalysed by succinate dehydrogenase (ubiquinone) flavoprotein subunit: SDHA (103305131); succinate dehydrogenase (ubiquinone) iron-sulfur subunit: SDHB (103292010); succinate dehydrogenase (ubiquinone) cytochrome b560 subunit: SDHC (103296482); succinate dehydrogenase (ubiquinone) membrane anchor subunit: SDHD (103293785).
* Fumarate <=> (S)-Malate. (S)-Malate <=> Fumarate + H2O (R01082, EC 4.2.1.2). Catalysed by fumarate hydratase, class II: FH (103301629).
* Crotonoyl-CoA <=> (S)-3-Hydroxybutanoyl-CoA. (S)-3-Hydroxybutanoyl-CoA <=> Crotonoyl-CoA + H2O (R03026, EC 4.2.1.17). Catalysed by enoyl-CoA hydratase: ECHS1; enoyl-CoA hydratase / 3-hydroxyacyl-CoA dehydrogenase / 3,2-trans-enoyl-CoA isomerase: EHHADH; enoyl-CoA hydratase / long-chain 3-hydroxyacyl-CoA dehydrogenase: HADHA.
* (S)-3-Hydroxybutanoyl-CoA <=> Acetoacetyl-CoA. (S)-3-Hydroxybutanoyl-CoA + NAD+ <=> Acetoacetyl-CoA + NADH + H+ (R01975, EC 1.1.1.35). Catalysed by 3-hydroxyacyl-CoA dehydrogenase: HADH (103293874); enoyl-CoA hydratase / 3-hydroxyacyl-CoA dehydrogenase / 3,2-trans-enoyl-CoA isomerase: EHHADH.
* Acetoacetyl-CoA <=> Acetyl-CoA. 2 Acetyl-CoA <=> CoA + Acetoacetyl-CoA (R00238, EC 2.3.1.9). Catalysed by acetyl-CoA C-acetyltransferase: ACAT2 (103297930), ACAT1 (103299248).
* Pyruvate <=> Oxaloacetate. ATP + Pyruvate + HCO3- <=> ADP + Orthophosphate + Oxaloacetate (R00344, EC 6.4.1.1). Catalysed by pyruvate carboxylase: PC (103290938).
* Oxaloacetate <=> (S)-Malate. (S)-Malate + NAD+ <=> Oxaloacetate + NADH + H+ (R00342, EC 1.1.1.37). Catalysed by malate dehydrogenase: MDH1 (103291490); malate dehydrogenase: MDH2 (103286024).
* 2-Oxoglutarate <=> Isocitrate. Isocitrate + NADP+ <=> 2-Oxoglutarate + CO2 + NADPH + H+ (R00267, EC 1.1.1.42). Catalysed by isocitrate dehydrogenase: IDH1 (103289356), IDH2 (103304344).
* Isocitrate <=> cis-Aconitate. Isocitrate <=> cis-Aconitate + H2O (R01900, EC 4.2.1.3). Catalysed by aconitate hydratase: ACO2 (103289062), ACO1 (103299814).
* cis-Aconitate <=> Citrate. Citrate <=> cis-Aconitate + H2O (R01325, EC 4.2.1.3). Catalysed by aconitate hydratase: ACO2, ACO1.
* Citrate <=> Acetyl-CoA. ATP + Citrate + CoA <=> ADP + Orthophosphate + Acetyl-CoA + Oxaloacetate (R00352, EC 2.3.3.8). Catalysed by ATP citrate (pro-S)-lyase: ACLY (103293103).
* (2S)-Ethylmalonyl-CoA <=> (2R)-Ethylmalonyl-CoA (R09979, EC 5.1.99.1). Catalysed by methylmalonyl-CoA/ethylmalonyl-CoA epimerase: MCEE.
* Oxaloacetate + Acetyl-CoA <=> Citrate. Citrate + CoA <=> Acetyl-CoA + H2O + Oxaloacetate (R00351, EC 2.3.3.1). Catalysed by citrate synthase: CS (103292425).
* Isocitrate <=> Oxalosuccinate. Isocitrate + NADP+ <=> Oxalosuccinate + NADPH + H+ (R01899, EC 1.1.1.42). Catalysed by isocitrate dehydrogenase: IDH1, IDH2.
* Oxalosuccinate <=> 2-Oxoglutarate. Oxalosuccinate <=> 2-Oxoglutarate + CO2 (R00268, EC 1.1.1.42). Catalysed by isocitrate dehydrogenase: IDH1, IDH2.
* 2-Oxoglutarate <=> L-Glutamate. L-Glutamate + NADP+ + H2O <=> 2-Oxoglutarate + Ammonia + NADPH + H+ (R00248, EC 1.4.1.3). Catalysed by glutamate dehydrogenase (NAD(P)+): GLUD1 (103292884).
* Glutaryl-CoA <=> Crotonoyl-CoA. Glutaryl-CoA + Electron-transferring flavoprotein <=> Crotonoyl-CoA + Reduced electron-transferring flavoprotein + CO2 (R02488, EC 1.3.8.6). Catalysed by glutaryl-CoA dehydrogenase: GCDH (103301008).
* L-2-Aminoadipate <=> 2-Oxoadipate. L-2-Aminoadipate + 2-Oxoglutarate <=> 2-Oxoadipate + L-Glutamate (R01939, EC 2.6.1.39). Catalysed by kynurenine/2-aminoadipate aminotransferase: AADAT (103298469).
* Glycine <=> L-Serine. 5,10-Methylenetetrahydrofolate + Glycine + H2O <=> Tetrahydrofolate + L-Serine (R00945, EC 2.1.2.1). Catalysed by glycine hydroxymethyltransferase: SHMT2 (103292456), SHMT1 (103299396).
* L-Serine <=> Hydroxypyruvate. L-Serine + Glyoxylate <=> Hydroxypyruvate + Glycine (R00588, EC 2.6.1.45). Catalysed by alanine-glyoxylate transaminase / serine-glyoxylate transaminase / serine-pyruvate transaminase: AGXT (103283248).
* Hydroxypyruvate <=> D-Glycerate. D-Glycerate + NAD+ <=> Hydroxypyruvate + NADH + H+ (R01388, EC 1.1.1.81). Catalysed by glyoxylate/hydroxypyruvate reductase: GRHPR (103286425).
* D-Glycerate <=> 2-Phospho-D-glycerate. D-Glycerate + ATP <=> 2-Phospho-D-glycerate + ADP (R08572, EC 2.7.1.165). Catalysed by glycerate 2-kinase: GLYCTK (103299422).
* 2-Phospho-D-glycerate <=> Phosphoenolpyruvate. 2-Phospho-D-glycerate <=> Phosphoenolpyruvate + H2O (R00658, EC 4.2.1.11). Catalysed by enolase 1/2/3: ENO2 (103289033), ENO1 (103295301), ENO3 (103299861).
* 5-Carboxy-2-pentenoyl-CoA <=> (3S)-3-Hydroxyadipyl-CoA. 5-Carboxy-2-pentenoyl-CoA + H2O <=> (3S)-3-Hydroxyadipyl-CoA (R06942, EC 4.2.1.17). Catalysed by enoyl-CoA hydratase: ECHS1; enoyl-CoA hydratase / 3-hydroxyacyl-CoA dehydrogenase / 3,2-trans-enoyl-CoA isomerase: EHHADH; enoyl-CoA hydratase / long-chain 3-hydroxyacyl-CoA dehydrogenase: HADHA.
* (3S)-3-Hydroxyadipyl-CoA <=> 3-Oxoadipyl-CoA. (3S)-3-Hydroxyadipyl-CoA + NAD+ <=> 3-Oxoadipyl-CoA + NADH + H+ (R06941, EC 1.1.1.35). Catalysed by 3-hydroxyacyl-CoA dehydrogenase: HADH; enoyl-CoA hydratase / 3-hydroxyacyl-CoA dehydrogenase / 3,2-trans-enoyl-CoA isomerase: EHHADH.
* Oxaloacetate <=> L-Aspartate. L-Aspartate + 2-Oxoglutarate <=> Oxaloacetate + L-Glutamate (R00355, EC 2.6.1.1). Catalysed by aspartate aminotransferase, cytoplasmic: GOT1 (103288463), GOT1L1 (103290329); aspartate aminotransferase, mitochondrial: GOT2 (103284547).
* Pyruvate <=> L-Alanine. L-Alanine + 2-Oxoglutarate <=> Pyruvate + L-Glutamate (R00258, EC 2.6.1.2). Catalysed by alanine transaminase: GPT2 (103295869), GPT (103302644).
* Acetate <=> Acetyl-CoA. ATP + Acetate + CoA <=> AMP + Diphosphate + Acetyl-CoA (R00235, EC 6.2.1.1). Catalysed by acetyl-CoA synthetase: ACSS1 (103285889), ACSS2 (103293353).
* Formate + Tetrahydrofolate <=> 10-Formyltetrahydrofolate. Tetrahydrofolate + Formate + ATP <=> ADP + Orthophosphate + 10-Formyltetrahydrofolate (R00943, EC 6.3.4.3). Catalysed by methylenetetrahydrofolate dehydrogenase (NADP+) / methenyltetrahydrofolate cyclohydrolase / formyltetrahydrofolate synthetase: MTHFD1 (103283910).
* 10-Formyltetrahydrofolate <=> 5,10-Methenyltetrahydrofolate. 5,10-Methenyltetrahydrofolate + H2O <=> 10-Formyltetrahydrofolate + H+ (R01655, EC 3.5.4.9). Catalysed by methylenetetrahydrofolate dehydrogenase (NADP+) / methenyltetrahydrofolate cyclohydrolase / formyltetrahydrofolate synthetase: MTHFD1.
* 5,10-Methenyltetrahydrofolate <=> 5,10-Methylenetetrahydrofolate. 5,10-Methylenetetrahydrofolate + NADP+ <=> 5,10-Methenyltetrahydrofolate + NADPH (R01220, EC 1.5.1.5). Catalysed by methylenetetrahydrofolate dehydrogenase (NADP+) / methenyltetrahydrofolate cyclohydrolase / formyltetrahydrofolate synthetase: MTHFD1.
* (2R)-3-Sulfolactate <=> 3-Sulfopyruvate. (2R)-3-Sulfolactate + NAD+ <=> 3-Sulfopyruvate + NADH + H+ (R07136, EC 1.1.1.37). Catalysed by malate dehydrogenase: MDH1; malate dehydrogenase: MDH2.
* 3-Oxopropanoate <=> Acetyl-CoA. 3-Oxopropanoate + CoA + NAD+ <=> Acetyl-CoA + CO2 + NADH + H+ (R00705, EC 1.2.1.18, 1.2.1.27). Catalysed by malonate-semialdehyde dehydrogenase (acetylating) / methylmalonate-semialdehyde dehydrogenase: ALDH6A1 (103283587).
* 3-Oxopropanoate <=> Acetyl-CoA. 3-Oxopropanoate + CoA + NADP+ <=> Acetyl-CoA + CO2 + NADPH + H+ (R00706, EC 1.2.1.18). Catalysed by malonate-semialdehyde dehydrogenase (acetylating) / methylmalonate-semialdehyde dehydrogenase: ALDH6A1.
* Glycerone <=> Glycerone phosphate. ATP + Glycerone <=> ADP + Glycerone phosphate (R01011, EC 2.7.1.29). Catalysed by triose/dihydroxyacetone kinase / FAD-AMP lyase (cyclizing): TKFC (103303334).
* D-Fructose 6-phosphate <=> D-Fructose 1,6-bisphosphate. ATP + D-Fructose 6-phosphate <=> ADP + D-Fructose 1,6-bisphosphate (R00756, EC 2.7.1.11). Catalysed by 6-phosphofructokinase 1: PFKM (103285238), PFKL (103289780), PFKP (103300829).
* (S)-Malate <=> Pyruvate + CO2. (S)-Malate + NADP+ <=> Pyruvate + CO2 + NADPH + H+ (R00216, EC 1.1.1.40). Catalysed by malate dehydrogenase (oxaloacetate-decarboxylating)(NADP+): ME1 (103288291), ME3 (103297002).
* Sulfate <=> Adenylyl sulfate. ATP + Sulfate <=> Diphosphate + Adenylyl sulfate (R00529, EC 2.7.7.4). Catalysed by 3'-phosphoadenosine 5'-phosphosulfate synthase: PAPSS1 (103293869), PAPSS2 (103296375).
* Adenylyl sulfate <=> 3'-Phosphoadenylyl sulfate. ATP + Adenylyl sulfate <=> ADP + 3'-Phosphoadenylyl sulfate (R00509, EC 2.7.1.25). Catalysed by 3'-phosphoadenosine 5'-phosphosulfate synthase: PAPSS1, PAPSS2.
* Acetaldehyde <=> Acetate. Acetaldehyde + NAD+ + H2O <=> Acetate + NADH + H+ (R00710, EC 1.2.1.3). Catalysed by aldehyde dehydrogenase (NAD+): ALDH1B1 (103286412), ALDH2 (103287059), ALDH16A1 (103297631), ALDH3A2 (103299400), 129147175; aldehyde dehydrogenase family 9 member A1: ALDH9A1 (103296559); aldehyde dehydrogenase family 7 member A1: ALDH7A1 (103285942).
* Acetaldehyde <=> Acetate. Acetaldehyde + NADP+ + H2O <=> Acetate + NADPH + H+ (R00711, EC 1.2.1.5). Catalysed by aldehyde dehydrogenase (NAD(P)+): ALDH3B1 (103290914), ALDH3B2 (103290915), ALDH3A1 (103299402).
* Ethylene oxide <=> Ethylene glycol. Ethylene oxide + H2O <=> Ethylene glycol (R05842, EC 3.3.2.10). Catalysed by soluble epoxide hydrolase / lipid-phosphate phosphatase: EPHX2 (103294334).
* Glycolate <=> Glyoxylate. Glycolate + NADP+ <=> Glyoxylate + NADPH + H+ (R00465, EC 1.1.1.79). Catalysed by glyoxylate/hydroxypyruvate reductase: GRHPR.
* Glycolate <=> Glyoxylate. Glycolate + Oxygen <=> Glyoxylate + Hydrogen peroxide (R00475, EC 1.1.3.15). Catalysed by (S)-2-hydroxy-acid oxidase: HAO1 (103285664), HAO2 (103291246).
* Succinate <=> Succinyl-CoA. ITP + Succinate + CoA <=> IDP + Orthophosphate + Succinyl-CoA (R00727, EC 6.2.1.4). Catalysed by succinyl-CoA synthetase alpha subunit: SUCLG1 (103299037); succinyl-CoA synthetase beta subunit: SUCLG2 (103290432), SUCLA2 (103295601).
* Fumarate + Acetoacetate <=> 4-Fumarylacetoacetate. Acetoacetate + Fumarate <=> 4-Fumarylacetoacetate + H2O (R01364, EC 3.7.1.2). Catalysed by fumarylacetoacetase: FAH (103304290).
* Pyruvate <=> Phosphoenolpyruvate. ATP + Pyruvate <=> ADP + Phosphoenolpyruvate (R00200, EC 2.7.1.40). Catalysed by pyruvate kinase: PKM (103294955).
* Pyruvate <=> Acetyl-CoA. Pyruvate + CoA + NAD+ <=> Acetyl-CoA + CO2 + NADH + H+ (R00209, EC 1.2.1.104). Catalysed by pyruvate dehydrogenase E1 component subunit alpha: PDHA2 (103287839), PDHA1 (103297812); pyruvate dehydrogenase E1 component subunit beta: PDHB (103290392); dihydrolipoyl dehydrogenase: DLD (103293734); pyruvate dehydrogenase E2 component (dihydrolipoyllysine-residue acetyltransferase): DLAT (103293781).
* Succinate semialdehyde <=> Succinate. Succinate semialdehyde + NAD+ + H2O <=> Succinate + NADH + H+ (R00713, EC 1.2.1.24). Catalysed by succinate-semialdehyde dehydrogenase: ALDH5A1 (103291297).
* Oxaloacetate <=> Phosphoenolpyruvate. GTP + Oxaloacetate <=> GDP + Phosphoenolpyruvate + CO2 (R00431, EC 4.1.1.32). Catalysed by phosphoenolpyruvate carboxykinase (GTP): PCK1 (103285773), PCK2 (103301495).
* Oxaloacetate <=> Phosphoenolpyruvate. ITP + Oxaloacetate <=> IDP + Phosphoenolpyruvate + CO2 (R00726, EC 4.1.1.32). Catalysed by phosphoenolpyruvate carboxykinase (GTP): PCK1, PCK2.
* L-Glutamate <=> 2-Oxoglutarate. L-Glutamate + NAD+ + H2O <=> 2-Oxoglutarate + Ammonia + NADH + H+ (R00243, EC 1.4.1.3). Catalysed by glutamate dehydrogenase (NAD(P)+): GLUD1.
* 2-Oxoglutarate <=> Succinyl-CoA. 2-Oxoglutarate + CoA + NAD+ <=> Succinyl-CoA + CO2 + NADH + H+ (R08549, EC 1.2.1.105). Catalysed by 2-oxoglutarate dehydrogenase E1 component: OGDHL (103292830), OGDH (103303600); dihydrolipoyl dehydrogenase: DLD; 2-oxoglutarate dehydrogenase E2 component (dihydrolipoamide succinyltransferase): DLST (103283573).
* L-Glutamate <=> 4-Aminobutanoate. L-Glutamate <=> 4-Aminobutanoate + CO2 (R00261, EC 4.1.1.15). Catalysed by glutamate decarboxylase: GAD1 (103283327), GAD2 (103292614).
* 4-Aminobutanoate <=> Succinate semialdehyde. 4-Aminobutanoate + 2-Oxoglutarate <=> Succinate semialdehyde + L-Glutamate (R01648, EC 2.6.1.19). Catalysed by 4-aminobutyrate aminotransferase / (S)-3-amino-2-methylpropionate transaminase: ABAT (103286127).
* L-Glutamate <=> L-Glutamyl-tRNA(Glu). tRNA(Glu) + L-Glutamate + ATP <=> L-Glutamyl-tRNA(Glu) + Diphosphate + AMP (R05578, EC 6.1.1.17). Catalysed by glutamyl-tRNA synthetase: EARS2 (103296206); bifunctional glutamyl/prolyl-tRNA synthetase: EPRS1 (103293465).
* 5-Aminolevulinate <=> Porphobilinogen. 2 5-Aminolevulinate <=> Porphobilinogen + 2 H2O (R00036, EC 4.2.1.24). Catalysed by porphobilinogen synthase: ALAD (103303925).
* Porphobilinogen <=> Hydroxymethylbilane. 4 Porphobilinogen + H2O <=> Hydroxymethylbilane + 4 Ammonia (R00084, EC 2.5.1.61). Catalysed by hydroxymethylbilane synthase: HMBS (103293721).
* Hydroxymethylbilane <=> Uroporphyrinogen III. Hydroxymethylbilane <=> Uroporphyrinogen III + H2O (R03165, EC 4.2.1.75). Catalysed by uroporphyrinogen-III synthase: UROS (103299324).
* Isocitrate <=> 2-Oxoglutarate. Isocitrate + NAD+ <=> 2-Oxoglutarate + CO2 + NADH + H+ (R00709, EC 1.1.1.41). Catalysed by isocitrate dehydrogenase (NAD+): IDH3B (103285616), IDH3G (103302214), IDH3A (103303834).
* 3-Phospho-D-glycerate <=> 3-Phosphonooxypyruvate. 3-Phospho-D-glycerate + NAD+ <=> 3-Phosphonooxypyruvate + NADH + H+ (R01513, EC 1.1.1.95). Catalysed by D-3-phosphoglycerate dehydrogenase / 2-oxoglutarate reductase: 103287298, 103290235, PHGDH (103291243), 103294060, 103294951, 103295921, 103297100, 103300003, 103302117, 114228684, 129150267, 129150330.
* D-Ribose 5-phosphate <=> 5-Phospho-alpha-D-ribose 1-diphosphate. ATP + D-Ribose 5-phosphate <=> AMP + 5-Phospho-alpha-D-ribose 1-diphosphate (R01049, EC 2.7.6.1). Catalysed by ribose-phosphate pyrophosphokinase: 103296474, 103299227, PRPS1 (103299468), PRPS2 (103299729).
* L-Pipecolate <=> (S)-2,3,4,5-Tetrahydropyridine-2-carboxylate. L-Pipecolate + Oxygen <=> (S)-2,3,4,5-Tetrahydropyridine-2-carboxylate + Hydrogen peroxide (R02204, EC 1.5.3.7). Catalysed by sarcosine oxidase / L-pipecolate oxidase: PIPOX (103291732).
* L-2-Aminoadipate 6-semialdehyde <=> L-2-Aminoadipate. L-2-Aminoadipate 6-semialdehyde + NAD+ + H2O <=> L-2-Aminoadipate + NADH + H+ (R03102, EC 1.2.1.31). Catalysed by aldehyde dehydrogenase family 7 member A1: ALDH7A1.
* L-2-Aminoadipate 6-semialdehyde <=> L-2-Aminoadipate. L-2-Aminoadipate 6-semialdehyde + NADP+ + H2O <=> L-2-Aminoadipate + NADPH + H+ (R03103, EC 1.2.1.31). Catalysed by aldehyde dehydrogenase family 7 member A1: ALDH7A1.
* L-Serine <=> 5,10-Methylenetetrahydromethanopterin. L-Serine + 5,6,7,8-Tetrahydromethanopterin <=> 5,10-Methylenetetrahydromethanopterin + Glycine + H2O (R09099, EC 2.1.2.1). Catalysed by glycine hydroxymethyltransferase: SHMT2, SHMT1.
* 2-Phospho-D-glycerate <=> 3-Phospho-D-glycerate (R01518, EC 5.4.2.11). Catalysed by 2,3-bisphosphoglycerate-dependent phosphoglycerate mutase: PGAM1 (103288441), PGAM2 (103303608); bisphosphoglycerate/phosphoglycerate mutase: BPGM (103294121).
* alpha-D-Glucose 6-phosphate <=> beta-D-Fructose 6-phosphate (R02740, EC 5.3.1.9). Catalysed by glucose-6-phosphate isomerase: GPI.
* Homogentisate <=> 4-Maleylacetoacetate. Homogentisate + Oxygen <=> 4-Maleylacetoacetate (R02519, EC 1.13.11.5). Catalysed by homogentisate 1,2-dioxygenase: HGD (103290727).
* 4-Maleylacetoacetate <=> 4-Fumarylacetoacetate (R03181, EC 5.2.1.2). Catalysed by maleylacetoacetate isomerase: GSTZ1 (103283539).
* 3-Fumarylpyruvate <=> Fumarate + Pyruvate. 3-Fumarylpyruvate + H2O <=> Fumarate + Pyruvate (R01085, EC 3.7.1.5). Catalysed by acylpyruvate hydrolase: FAHD1 (103290489).
* Gentisate aldehyde <=> 2,5-Dihydroxybenzoate. 2,5-Dihydroxybenzoate + Hydrogen peroxide <=> Gentisate aldehyde + Oxygen + H2O (R02657, EC 1.2.3.1). Catalysed by aldehyde oxidase: 103290550, 103290551, AOX1 (103290620).
* S-(Hydroxymethyl)glutathione <=> S-Formylglutathione. S-(Hydroxymethyl)glutathione + NAD+ <=> S-Formylglutathione + NADH + H+ (R06983, EC 1.1.1.284). Catalysed by S-(hydroxymethyl)glutathione dehydrogenase / alcohol dehydrogenase: 103287829.
* S-Formylglutathione <=> Formate. S-Formylglutathione + H2O <=> Formate + Glutathione (R00527, EC 3.1.2.12). Catalysed by S-formylglutathione hydrolase: ESD (103295595).
* 5-Methyltetrahydrofolate <=> 5,10-Methylenetetrahydrofolate. 5-Methyltetrahydrofolate + NADP+ <=> 5,10-Methylenetetrahydrofolate + NADPH + H+ (R01224, EC 1.5.1.53). Catalysed by methylenetetrahydrofolate reductase (NADPH): MTHFR (103295330).
* D-Gluconic acid <=> 6-Phospho-D-gluconate. ATP + D-Gluconic acid <=> ADP + 6-Phospho-D-gluconate (R01737, EC 2.7.1.12). Catalysed by gluconokinase: IDNK (103286507).
* Xanthine <=> Urate. Xanthine + NAD+ + H2O <=> Urate + NADH + H+ (R02103, EC 1.17.1.4). Catalysed by xanthine dehydrogenase/oxidase: XDH (103283135).
* Urate <=> 5-Hydroxyisourate. Urate + Oxygen + H2O <=> 5-Hydroxyisourate + Hydrogen peroxide (R02106, EC 1.7.3.3). Catalysed by urate oxidase: 103284273.
* 5-Hydroxyisourate <=> 5-Hydroxy-2-oxo-4-ureido-2,5-dihydro-1H-imidazole-5-carboxylate. 5-Hydroxyisourate + H2O <=> 5-Hydroxy-2-oxo-4-ureido-2,5-dihydro-1H-imidazole-5-carboxylate (R06601, EC 3.5.2.17). Catalysed by 5-hydroxyisourate hydrolase: 103284661.
* Allantoate <=> (S)-Ureidoglycolate + Urea. Allantoate + H2O <=> (S)-Ureidoglycolate + Urea (R02422, EC 3.5.3.4). Catalysed by allantoicase: ALLC (103283180).
* Ammonia <=> L-Glutamine. ATP + L-Glutamate + Ammonia <=> ADP + Orthophosphate + L-Glutamine (R00253, EC 6.3.1.2). Catalysed by glutamine synthetase: GLUL (103290007).
* 1,3,7-Trimethyluric acid <=> 3,6,8-Trimethylallantoin. 1,3,7-Trimethyluric acid + Oxygen + 2 H2O <=> 3,6,8-Trimethylallantoin + CO2 + Hydrogen peroxide (R07981, EC 1.7.3.3). Catalysed by urate oxidase: 103284273.
* 3'-Phosphoadenylyl sulfate <=> Adenylyl sulfate. 3'-Phosphoadenylyl sulfate + H2O <=> Adenylyl sulfate + Orthophosphate (R00508, EC 3.1.3.7). Catalysed by 3'(2'), 5'-bisphosphate nucleotidase: BPNT1 (103293464); Golgi-resident PAP phosphatase: BPNT2 (103287621).
* Sulfite <=> Sulfate. Sulfite + Oxygen + H2O <=> Sulfate + Hydrogen peroxide (R00533, EC 1.8.3.1). Catalysed by sulfite oxidase: SUOX (103292409).
* Hydrogen sulfide <=> S-Sulfanylglutathione. Hydrogen sulfide + Glutathione + Quinone <=> S-Sulfanylglutathione + Hydroquinone (R11929, EC 1.8.5.8). Catalysed by eukaryotic sulfide quinone oxidoreductase: SQOR (103287398).
* S-Sulfanylglutathione <=> Sulfite. S-Sulfanylglutathione + Oxygen + H2O <=> Glutathione + Sulfite (R08678, EC 1.13.11.18). Catalysed by sulfur dioxygenase: ETHE1 (103301422).
* Methanethiol <=> Hydrogen sulfide. Methanethiol + Oxygen + H2O <=> Hydrogen sulfide + Formaldehyde + Hydrogen peroxide (R01851, EC 1.8.3.4). Catalysed by methanethiol oxidase: SELENBP1 (103291275).
* Thiosulfate <=> Sulfite. Thiosulfate + Cyanide ion <=> Sulfite + Thiocyanate (R01931, EC 2.8.1.1). Catalysed by thiosulfate/3-mercaptopyruvate sulfurtransferase: TST (103288898), MPST (103289086).
* Carbamoyl phosphate <=> Ammonia + CO2. 2 ATP + Ammonia + CO2 + H2O <=> 2 ADP + Orthophosphate + Carbamoyl phosphate (R00149, EC 6.3.4.16). Catalysed by carbamoyl-phosphate synthase (ammonia): CPS1 (103289343).
* D-Glucose 1-phosphate <=> UDP-glucose. UTP + D-Glucose 1-phosphate <=> Diphosphate + UDP-glucose (R00289, EC 2.7.7.9). Catalysed by UTP--glucose-1-phosphate uridylyltransferase: UGP2 (103291488).
* UDP-glucose <=> UDP-glucuronate. UDP-glucose + H2O + 2 NAD+ <=> UDP-glucuronate + 2 NADH + 2 H+ (R00286, EC 1.1.1.22). Catalysed by UDPglucose 6-dehydrogenase: UGDH (103284913).
* O-Phospho-L-serine <=> L-Serine. O-Phospho-L-serine + H2O <=> L-Serine + Orthophosphate (R00582, EC 3.1.3.3). Catalysed by phosphoserine phosphatase: PSPH (103286071).
* Ethanol <=> Acetaldehyde. Ethanol + NADP+ <=> Acetaldehyde + NADPH + H+ (R00746, EC 1.1.1.2). Catalysed by alcohol dehydrogenase (NADP+): AKR1A1 (103294788).
* Ethanol <=> Acetaldehyde. Ethanol + NAD+ <=> Acetaldehyde + NADH + H+ (R00754, EC 1.1.1.1). Catalysed by S-(hydroxymethyl)glutathione dehydrogenase / alcohol dehydrogenase: 103287829.
* D-Fructose <=> D-Fructose 1-phosphate. ATP + D-Fructose <=> ADP + D-Fructose 1-phosphate (R00866, EC 2.7.1.3). Catalysed by ketohexokinase: KHK (103305526).
* D-Fructose 1-phosphate <=> Glycerone phosphate. D-Fructose 1-phosphate <=> Glycerone phosphate + D-Glyceraldehyde (R02568, EC 4.1.2.13). Catalysed by fructose-bisphosphate aldolase, class I: ALDOB, ALDOC, ALDOA.
* alpha-D-Glucose <=> beta-D-Glucose (R01602, EC 5.1.3.3). Catalysed by aldose 1-epimerase: GALM (103305669).
* D-Glucono-1,5-lactone <=> D-Gluconic acid. D-Glucono-1,5-lactone + H2O <=> D-Gluconic acid (R01519, EC 3.1.1.17). Catalysed by gluconolactonase: RGN (103296411).
* beta-D-Glucose <=> beta-D-Glucose 6-phosphate. ATP + beta-D-Glucose <=> ADP + beta-D-Glucose 6-phosphate (R01600, EC 2.7.1.1, 2.7.1.2). Catalysed by hexokinase: HK3 (103287205), HK1 (103289509), HKDC1 (103289510), HK2 (103291385); glucokinase: GCK (103303605).
* beta-D-Glucose <=> beta-D-Glucose 6-phosphate. beta-D-Glucose + ADP <=> beta-D-Glucose 6-phosphate + AMP (R09086, EC 2.7.1.147). Catalysed by ADP-dependent glucokinase: ADPGK (103304631).
* alpha-D-Glucose <=> alpha-D-Glucose 6-phosphate. ATP + alpha-D-Glucose <=> ADP + alpha-D-Glucose 6-phosphate (R01786, EC 2.7.1.1, 2.7.1.2). Catalysed by hexokinase: HK3, HK1, HKDC1, HK2; glucokinase: GCK.
* alpha-D-Glucose <=> alpha-D-Glucose 6-phosphate. alpha-D-Glucose + ADP <=> alpha-D-Glucose 6-phosphate + AMP (R09085, EC 2.7.1.147). Catalysed by ADP-dependent glucokinase: ADPGK.
* D-Glucose 1-phosphate <=> alpha-D-Glucose 6-phosphate (R00959, EC 5.4.2.2). Catalysed by phosphoglucomutase: PGM1 (103284087); phosphoglucomutase / phosphopentomutase: PGM2 (103285023).
* Butanoyl-CoA <=> Crotonoyl-CoA. Butanoyl-CoA + FAD <=> FADH2 + Crotonoyl-CoA (R01175, EC 1.3.8.1). Catalysed by butyryl-CoA dehydrogenase: ACADS (103287259).
* Benzoyl phosphate <=> Benzoate. Benzoyl phosphate + H2O <=> Benzoate + Orthophosphate (R01421, EC 3.6.1.7). Catalysed by acylphosphatase: 103294881, ACYP2 (103305642), 129148616.
* Pyridoxal <=> 4-Pyridoxate. Pyridoxal + Oxygen + H2O <=> 4-Pyridoxate + Hydrogen peroxide (R01709, EC 1.2.3.1). Catalysed by aldehyde oxidase: 103290550, 103290551, AOX1.
* Pyridoxamine <=> Pyridoxal. Pyridoxamine + H2O + Oxygen <=> Pyridoxal + Ammonia + Hydrogen peroxide (R01710, EC 1.4.3.5). Catalysed by pyridoxamine 5'-phosphate oxidase: PNPO (103304900).
* Pyridoxine <=> Pyridoxal. Pyridoxine + Oxygen <=> Pyridoxal + Hydrogen peroxide (R01711, EC 1.4.3.5). Catalysed by pyridoxamine 5'-phosphate oxidase: PNPO.
* (S)-Lactate <=> Pyruvate. (S)-Lactate + NAD+ <=> Pyruvate + NADH + H+ (R00703, EC 1.1.1.27). Catalysed by L-lactate dehydrogenase: LDHB (103285143), LDHC (103292729), LDHA (103292731), 103292799, 103297940, 103301877, 103304833.
* epsilon-Caprolactone <=> 6-Hydroxyhexanoic acid. epsilon-Caprolactone + H2O <=> 6-Hydroxyhexanoic acid (R03751, EC 3.1.1.17). Catalysed by gluconolactonase: RGN.
* 6-Hydroxyhexanoic acid <=> Adipate semialdehyde. 6-Hydroxyhexanoic acid + NADP+ <=> Adipate semialdehyde + NADPH + H+ (R05231, EC 1.1.1.2). Catalysed by alcohol dehydrogenase (NADP+): AKR1A1.
* 3-Hydroxy-3-(4-methylpent-3-en-1-yl)glutaryl-CoA <=> 7-Methyl-3-oxo-6-octenoyl-CoA. 3-Hydroxy-3-(4-methylpent-3-en-1-yl)glutaryl-CoA <=> 7-Methyl-3-oxo-6-octenoyl-CoA + Acetate (R08090, EC 4.1.3.4). Catalysed by hydroxymethylglutaryl-CoA lyase: HMGCL (103291950), HMGCLL1 (103295773).
* 3-Hydroxy-5-methylhex-4-enoyl-CoA <=> 5-Methyl-3-oxo-4-hexenoyl-CoA. 3-Hydroxy-5-methylhex-4-enoyl-CoA + NAD+ <=> 5-Methyl-3-oxo-4-hexenoyl-CoA + NADH + H+ (R08094, EC 1.1.1.35). Catalysed by 3-hydroxyacyl-CoA dehydrogenase: HADH.
* O-Phospho-L-serine <=> 3-Phosphonooxypyruvate. O-Phospho-L-serine + 2-Oxoglutarate <=> 3-Phosphonooxypyruvate + L-Glutamate (R04173, EC 2.6.1.52). Catalysed by phosphoserine aminotransferase: PSAT1 (103286513).
* Protoanemonin <=> cis-Acetylacrylate. Protoanemonin + H2O <=> cis-Acetylacrylate (R05510, EC 3.1.1.45). Catalysed by carboxymethylenebutenolidase: CMBL (103295231).
* cis-4-Carboxymethylenebut-2-en-4-olide <=> 2-Maleylacetate. cis-4-Carboxymethylenebut-2-en-4-olide + H2O <=> 2-Maleylacetate (R03893, EC 3.1.1.45). Catalysed by carboxymethylenebutenolidase: CMBL.
* Chloroacetaldehyde <=> Chloroacetic acid. Chloroacetaldehyde + NAD+ + H2O <=> Chloroacetic acid + NADH + H+ (R05286, EC 1.2.1.3). Catalysed by aldehyde dehydrogenase (NAD+): ALDH1B1, ALDH2, ALDH16A1, ALDH3A2, 129147175.
* trans-3-Chloro-2-propene-1-ol <=> trans-3-Chloroallyl aldehyde. trans-3-Chloro-2-propene-1-ol + NAD+ <=> trans-3-Chloroallyl aldehyde + NADH + H+ (R05233, EC 1.1.1.1). Catalysed by S-(hydroxymethyl)glutathione dehydrogenase / alcohol dehydrogenase: 103287829.
* trans-3-Chloroallyl aldehyde <=> trans-3-Chloroacrylic acid. trans-3-Chloroallyl aldehyde + H2O <=> trans-3-Chloroacrylic acid + 2 H+ (R05237, EC 1.2.1.3). Catalysed by aldehyde dehydrogenase (NAD+): ALDH1B1, ALDH2, ALDH16A1, ALDH3A2, 129147175.
* cis-3-Chloro-2-propene-1-ol <=> cis-3-Chloroallyl aldehyde. cis-3-Chloro-2-propene-1-ol + NAD+ <=> cis-3-Chloroallyl aldehyde + NADH + H+ (R05234, EC 1.1.1.1). Catalysed by S-(hydroxymethyl)glutathione dehydrogenase / alcohol dehydrogenase: 103287829.
* cis-3-Chloroallyl aldehyde <=> cis-3-Chloroacrylic acid. cis-3-Chloroallyl aldehyde + H2O <=> cis-3-Chloroacrylic acid + 2 H+ (R05238, EC 1.2.1.3). Catalysed by aldehyde dehydrogenase (NAD+): ALDH1B1, ALDH2, ALDH16A1, ALDH3A2, 129147175.
* Phenylacetaldehyde <=> Phenylacetic acid. Phenylacetaldehyde + NAD+ + H2O <=> Phenylacetic acid + NADH + H+ (R02536, EC 1.2.1.5). Catalysed by aldehyde dehydrogenase (NAD(P)+): ALDH3B1, ALDH3B2, ALDH3A1.
* Phenylacetaldehyde <=> Phenylacetic acid. Phenylacetaldehyde + NADP+ + H2O <=> Phenylacetic acid + NADPH + H+ (R02537, EC 1.2.1.5). Catalysed by aldehyde dehydrogenase (NAD(P)+): ALDH3B1, ALDH3B2, ALDH3A1.
* cis-2-Chloro-4-carboxymethylenebut-2-en-1,4-olide <=> 2-Chloromaleylacetate. cis-2-Chloro-4-carboxymethylenebut-2-en-1,4-olide + H2O <=> 2-Chloromaleylacetate (R05511, EC 3.1.1.45). Catalysed by carboxymethylenebutenolidase: CMBL.
* trans-4-Carboxymethylenebut-2-en-4-olide <=> 2-Maleylacetate. trans-4-Carboxymethylenebut-2-en-4-olide + H2O <=> 2-Maleylacetate (R06838, EC 3.1.1.45). Catalysed by carboxymethylenebutenolidase: CMBL.
* 2,5-Dichloro-carboxymethylenebut-2-en-4-olide <=> 2,5-Dichloro-4-oxohex-2-enedioate. 2,5-Dichloro-carboxymethylenebut-2-en-4-olide + H2O <=> 2,5-Dichloro-4-oxohex-2-enedioate (R06835, EC 3.1.1.45). Catalysed by carboxymethylenebutenolidase: CMBL.
* 1-Hydroxymethylnaphthalene <=> 1-Naphthaldehyde. 1-Hydroxymethylnaphthalene + NAD+ <=> 1-Naphthaldehyde + NADH + H+ (R06917, EC 1.1.1.1). Catalysed by S-(hydroxymethyl)glutathione dehydrogenase / alcohol dehydrogenase: 103287829.
* (2-Naphthyl)methanol <=> 2-Naphthaldehyde. (2-Naphthyl)methanol + NAD+ <=> 2-Naphthaldehyde + NADH + H+ (R06927, EC 1.1.1.1). Catalysed by S-(hydroxymethyl)glutathione dehydrogenase / alcohol dehydrogenase: 103287829.
* 2,4-Diamino-6-nitrotoluene <=> 4-Acetamido-2-amino-6-nitrotoluene. 2,4-Diamino-6-nitrotoluene + Acetyl-CoA <=> 4-Acetamido-2-amino-6-nitrotoluene + CoA (R08036, EC 2.3.1.5). Catalysed by arylamine N-acetyltransferase: 103288199, 103288200.
* 5-Fluoromuconolactone <=> 2-Maleylacetate. 5-Fluoromuconolactone + H2O <=> 2-Maleylacetate + Hydrofluoric acid (R08120, EC 3.1.1.45). Catalysed by carboxymethylenebutenolidase: CMBL.
* 4-Fluoromuconolactone <=> 2-Maleylacetate. 4-Fluoromuconolactone + H2O <=> 2-Maleylacetate + Hydrofluoric acid (R08121, EC 3.1.1.45). Catalysed by carboxymethylenebutenolidase: CMBL.
* L-Fuconate <=> 2-Dehydro-3-deoxy-L-fuconate. L-Fuconate <=> 2-Dehydro-3-deoxy-L-fuconate + H2O (R03688, EC 4.2.1.68). Catalysed by L-fuconate dehydratase: ENOSF1 (103303085).
* 2,3,5-Trichlorodienelactone <=> 2,3,5-Trichloromaleylacetate. 2,3,5-Trichlorodienelactone + H2O <=> 2,3,5-Trichloromaleylacetate (R09136, EC 3.1.1.45). Catalysed by carboxymethylenebutenolidase: CMBL.
* 3-Chloro-2-methyldienelactone <=> 3-Chloro-2-methylmaleylacetate. 3-Chloro-2-methyldienelactone + H2O <=> 3-Chloro-2-methylmaleylacetate (R09220, EC 3.1.1.45). Catalysed by carboxymethylenebutenolidase: CMBL.
* 2-Chloro-5-methyl-cis-dienelactone <=> 2-Chloro-5-methylmaleylacetate. 2-Chloro-5-methyl-cis-dienelactone + H2O <=> 2-Chloro-5-methylmaleylacetate (R09222, EC 3.1.1.45). Catalysed by carboxymethylenebutenolidase: CMBL.

## Other genes on the map
* AMACR (103298097): alpha-methylacyl-CoA racemase [K01796; EC 5.1.99.4]
* 103301596: alpha-methylacyl-CoA racemase-like [K01796; EC 5.1.99.4]
* FUOM (103288609): fucose mutarotase isoform X2 [K02431; EC 5.1.3.29]
* PDHX (103290880): dihydrolipoamide dehydrogenase-binding protein of pyruvate dehydrogenase complex [K13997]

## Modules complete in this genome
* Pentose phosphate pathway (Pentose phosphate cycle) (M00004)
* Pentose phosphate pathway, oxidative phase, glucose-6P => ribulose-5P (M00006)
* Pentose phosphate pathway, non-oxidative phase, fructose-6P => ribose-5P (M00007)
